Fatty Acid Degradation in an organism or community that the file does not name
Subsystem of lane121s003978_shovill (franciscozorrilla/soil_auxo), a genome-scale metabolic model of an organism or community that the file does not name. It holds 5 reactions and 9 genes.
The model file names no subsystems; reactions are grouped by the subsystem or pathway that their identifiers have in BiGG, VMH, KEGG or MetaCyc, so a group may be only a fragment of its pathway.

reaction | equation | compartment | EC | gene rule | PMID
ACOAD1: Acyl-CoA dehydrogenase (butanoyl-CoA) | Crotonoyl-CoA + H+ + Nicotinamide adenine dinucleotide - reduced => Butanoyl-CoA + Nicotinamide adenine dinucleotide | cytosol | 1.3.1.44, 1.3.1.9, 1.3.99.2 | contig00002_320 or contig00007_5 or contig00017_112 or contig00023_17 or contig00023_18 | -
ACOAD2: Acyl-CoA dehydrogenase (hexanoyl-CoA) | H+ + Trans-Hex-2-enoyl-CoA + Nicotinamide adenine dinucleotide - reduced <=> Hexanoyl-CoA (n-C6:0CoA) + Nicotinamide adenine dinucleotide | cytosol | 1.3.1.44 | contig00023_17 or contig00023_18 | -
ACOAD3: Acyl-CoA dehydrogenase (octanoyl-CoA) | Nicotinamide adenine dinucleotide + Octanoyl-CoA (n-C8:0CoA) <=> H+ + Nicotinamide adenine dinucleotide - reduced + Trans-Oct-2-enoyl-CoA | cytosol | 1.3.99.3 | contig00023_17 or contig00023_18 | -
FACOAL140: Fatty acid  CoA ligase  tetradecanoate | ATP + Coenzyme A + Tetradecanoate (n-C14:0) => AMP + Diphosphate + Tetradecanoyl-CoA (n-C14:0CoA) | cytosol | - | contig00001_239 or contig00003_217 or contig00005_84 or contig00007_64 | -
ACOAD6: Acyl-CoA dehydrogenase (tetradecanoyl-CoA) | Nicotinamide adenine dinucleotide + Tetradecanoyl-CoA (n-C14:0CoA) <=> H+ + Nicotinamide adenine dinucleotide - reduced + Trans-Tetradec-2-enoyl-CoA | cytosol | 1.3.99.3 | contig00023_17 or contig00023_18 | -

Genes: contig00002_320, contig00007_5, contig00017_112, contig00023_17, contig00023_18, contig00001_239, contig00003_217, contig00005_84, contig00007_64